1496.3130.PATRIC.KEGGprot.bhi (csbl/cdifficile_diet_interactions): genome-scale metabolic model of an organism or community that the file does not name
File 1496.3130.PATRIC.KEGGprot.bhi.sbml in the GitHub repository csbl/cdifficile_diet_interactions.

The model has 1102 reactions, 1207 metabolites and 1207 genes. Metabolites by compartment: cytosol 1160, extracellular 47.
The model file names no subsystems; reactions are grouped by the subsystem or pathway that their identifiers have in BiGG, VMH, KEGG or MetaCyc, so a group may be only a fragment of its pathway.

Subsystems (reactions, genes):
- Reactions with no subsystem: 108, 179
- Purine metabolism: 73, 85
- Pyrimidine metabolism: 58, 55
- Exchange and demand reactions: 48, 0
- Transport: 40, 0
- Porphyrin and chlorophyll metabolism: 39, 44
- Glycolysis / Gluconeogenesis: 28, 67
- Cysteine and methionine metabolism: 26, 41
- Arginine and proline metabolism: 23, 47
- Fatty acid biosynthesis: 22, 15
- Glycine, serine and threonine metabolism: 20, 31
- Alanine, aspartate and glutamate metabolism: 20, 39
- Fructose and mannose metabolism: 19, 73
- Amino sugar and nucleotide sugar metabolism: 17, 27
- Nicotinate and nicotinamide metabolism: 16, 18
- Pentose phosphate pathway: 16, 32
- Starch and sucrose metabolism: 16, 38
- Ubiquinone and other terpenoid-quinone biosynthesis: 16, 29
- Methane metabolism: 15, 29
- Phenylalanine, tyrosine and tryptophan biosynthesis: 15, 23
- Histidine metabolism: 15, 21
- Glycerophospholipid metabolism: 14, 21
- Pantothenate and CoA biosynthesis: 14, 13
- One carbon pool by folate: 14, 8
- Terpenoid backbone biosynthesis: 13, 14
- Galactose metabolism: 13, 40
- Phenylalanine metabolism: 13, 35
- Valine, leucine and isoleucine biosynthesis: 13, 7
- Lysine biosynthesis: 12, 35
- Folate biosynthesis: 12, 17
- Biosynthesis of unsaturated fatty acids: 11, 5
- Riboflavin metabolism: 10, 16
- Tryptophan metabolism: 10, 11
- Vitamin B6 metabolism: 10, 5
- Thiamine metabolism: 9, 16
- Pyruvate metabolism: 9, 25
- Glyoxylate and dicarboxylate metabolism: 9, 18
- Pentose and glucuronate interconversions: 8, 16
- Propanoate metabolism: 8, 13
- Fatty Acid Degradation: 8, 17
- Selenocompound metabolism: 8, 26
- Drug metabolism - other enzymes: 8, 13
- Glutathione metabolism: 8, 8
- Peptidoglycan biosynthesis: 8, 10
- Nitrogen metabolism: 7, 18
- Chloroalkane and chloroalkene degradation: 7, 9
- Glycerolipid metabolism: 7, 13
- Butanoate metabolism: 7, 16
- Chlorocyclohexane and chlorobenzene degradation: 7, 4
- Toluene degradation: 7, 4
- Streptomycin biosynthesis: 6, 17
- Valine, leucine and isoleucine degradation: 6, 3
- Glucosinolate biosynthesis: 6, 1
- Tyrosine metabolism: 5, 7
- Citrate cycle (TCA cycle): 5, 5
- Ascorbate and aldarate metabolism: 5, 15
- Cyanoamino acid metabolism: 5, 5
- Sulfur metabolism: 4, 5
- Benzoate degradation: 4, 9
- Phenylpropanoid biosynthesis: 4, 4
- Aminobenzoate degradation: 4, 8
- Lysine degradation: 4, 4
- Lipopolysaccharide biosynthesis: 4, 4
- D-Glutamine and D-glutamate metabolism: 4, 5
- D-Arginine and D-ornithine metabolism: 4, 4
- beta-Alanine metabolism: 4, 4
- Monoterpenoid biosynthesis: 4, 1
- Taurine and hypotaurine metabolism: 3, 5
- D-Alanine metabolism: 3, 6
- Drug metabolism - cytochrome P450: 3, 2
- Styrene degradation: 3, 6
- fatty acid beta-oxidation II (peroxisome): 3, 6
- Lipoic acid metabolism: 3, 4
- Biotin metabolism: 3, 4
- Limonene and pinene degradation: 3, 4
- Fluorobenzoate degradation: 3, 3
- Carbon fixation pathways in prokaryotes: 2, 2
- Sphingolipid metabolism: 2, 2
- Carbon fixation in photosynthetic organisms: 2, 8
- Naphthalene degradation: 2, 5
- molybdenum cofactor biosynthesis: 2, 9
- Butirosin and neomycin biosynthesis: 2, 3
- Fatty acid elongation: 2, 5
- Synthesis and degradation of ketone bodies: 2, 2
- Caprolactam degradation: 2, 4
- Inositol phosphate metabolism: 2, 3
- Phosphonate and phosphinate metabolism: 2, 2
- Arachidonic acid metabolism: 2, 1
- dTDP-3-acetamido-alpha-D-fucose biosynthesis: 2, 2
- Biosynthesis of ansamycins: 1, 6
- superpathway of (Kdo)2-lipid A biosynthesis: 1, 3
- trehalose degradation I (low osmolarity): 1, 6
- N-Glycan biosynthesis: 1, 2
- Metabolism of xenobiotics by cytochrome P450: 1, 2
- Retinol metabolism: 1, 2
- C5-Branched dibasic acid metabolism: 1, 1
- glycerol degradation V: 1, 3
- Biosynthesis of siderophore group nonribosomal peptides: 1, 1
- Tropane, piperidine and pyridine alkaloid biosynthesis: 1, 2
- Biosynthesis of vancomycin group antibiotics: 1, 2
- pyruvate fermentation to acetate and lactate I: 1, 5
- Ether lipid metabolism: 1, 1
- cyanate degradation: 1, 2
- superpathway of cytosolic glycolysis (plants), pyruvate dehydrogenase and TCA cycle: 1, 2
- citrate lyase activation: 1, 1
- Steroid hormone biosynthesis: 1, 1
- Steroid degradation: 1, 1
- S-methyl-5'-thioadenosine degradation III: 1, 5
- Geraniol degradation: 1, 1
- Aminoacyl-tRNA biosynthesis: 1, 1
- Biosynthesis of 12-, 14- and 16-membered macrolides: 1, 1
- acetyl-CoA fermentation to butanoate II: 1, 1
- Xylene degradation: 1, 1
- nylon-6 oligomer degradation: 1, 1
- vancomycin resistance I: 1, 1
- enterobacterial common antigen biosynthesis: 1, 1
- Carotenoid biosynthesis: 1, 1
- oleoresin monoterpene volatiles biosynthesis: 1, 0
- assimilatory sulfate reduction II: 1, 0
- nitrate reduction I (denitrification): 1, 0
- ATP biosynthesis: 1, 0
- poly(ribitol phosphate) wall teichoic acid biosynthesis I (B. subtilis): 1, 0
- 4-aminophenol degradation: 1, 0
- L-lysine biosynthesis I: 1, 0
- iron reduction and absorption: 1, 0
- L-methionine biosynthesis IV (archaea): 1, 0

Biomass reaction Biomass Reaction: 0.4 Protein biosynthesis + 0.15 RNA transcription + 0.05 DNA replication + 0.05 Lipid + 0.2 Cell Wall polymer + 0.2 Cofactor Pool + 20 H2O + 20 ATP => Biomass + 20 ADP + 20 Phosphate